Fatty acid elongation in Aspergillus nidulans FGSC A4
Subsystem of Aspergillus_nidulans_FGSC_A4_GCF_000149205.2-O--119.93548155246953 (zoey-rw/soil_microbe_GEMs), a genome-scale metabolic model of Aspergillus nidulans FGSC A4. It holds 7 reactions and 5 genes.
The model file names no subsystems; reactions are grouped by the subsystem or pathway that their identifiers have in BiGG, VMH, KEGG or MetaCyc, so a group may be only a fragment of its pathway.

1. enoyl-CoA hydratase (4.2.1.17|4.2.1.74) (UF02072_X), EC 1.1.1.35, 2.3.1.16
   (2E)-crotonoyl-CoA + H2O -> (R)-3-hydroxy-butanoyl-CoA  (peroxisome)
   Genes: XP_663482.1 or XP_663302.1 or XP_658654.1 or XP_661613.1 or XP_663250.1

2. enoyl-CoA hydratase (4.2.1.17|4.2.1.74) (UF02074_X), EC 1.1.1.35, 2.3.1.16
   (2E)-hexenoyl-CoA + H2O -> (R)-3-hydroxy-hexanoyl-CoA  (peroxisome)
   Genes: XP_663482.1 or XP_663302.1 or XP_658654.1 or XP_661613.1 or XP_663250.1

3. 3-hydroxyacyl-CoA dehydrogenase (1.1.1.35|1.1.1.211) (UF00157_X), EC 2.3.1.16
   (R)-3-hydroxy-hexanoyl-CoA + NAD(1-) -> 3-oxo-hexanoyl-CoA + H+ + NADH(2-)  (peroxisome)
   Genes: XP_663482.1 or XP_663302.1 or XP_658654.1 or XP_661613.1 or XP_663250.1

4. 3-ketoacyl-CoA thiolase (2.3.1.16) (UF00951_X)
   3-oxo-hexanoyl-CoA + coenzyme A(4-) -> acetyl-CoA(4-) + butyryl-CoA(4-)  (peroxisome)
   Genes: XP_663482.1 or XP_663302.1 or XP_658654.1 or XP_661613.1 or XP_663250.1

5. enoyl-CoA hydratase (4.2.1.17|4.2.1.74) (UF02078_X), EC 1.1.1.35, 2.3.1.16
   H2O + (2E)-octenoyl-CoA + 2 H+ -> (R)-3-hydroxy-octanoyl-CoA  (peroxisome)
   Genes: XP_663482.1 or XP_663302.1 or XP_658654.1 or XP_661613.1 or XP_663250.1

6. 3-hydroxyacyl-CoA dehydrogenase (1.1.1.35|1.1.1.211) (UF00158_X), EC 2.3.1.16
   (R)-3-hydroxy-octanoyl-CoA + NAD(1-) -> 3-oxo-octanoyl-CoA + 3 H+ + NADH(2-)  (peroxisome)
   Genes: XP_663482.1 or XP_663302.1 or XP_658654.1 or XP_661613.1 or XP_663250.1

7. 3-ketoacyl-CoA thiolase (2.3.1.16) (UF00954_X)
   3-oxo-octanoyl-CoA + coenzyme A(4-) -> acetyl-CoA(4-) + hexanoyl-CoA(4-)  (peroxisome)
   Genes: XP_663482.1 or XP_663302.1 or XP_658654.1 or XP_661613.1 or XP_663250.1